Pentose and glucuronate interconversions in Streptococcus pneumoniae GA08780
Subsystem of AGORA2 Streptococcus pneumoniae GA08780, a genome-scale metabolic model of Streptococcus pneumoniae GA08780, version 2.01. It holds 6 reactions and 4 genes.

1. L-arabinitol:NADP oxidoreductase (ABTOXy), EC 1.1.1.21
   L-arabinitol + NADP+ <-> L-arabinose + H+ + NADPH  (cytosol)
   Genes: SPAR17_RS10145
   MetaNetX MNXR757

2. L-arabinose isomerase (ARAI), EC 5.3.1.4
   L-arabinose <-> L-Ribulose  (cytosol)
   MetaNetX MNXR5440

3. 2-dehydro-3-deoxygluconokinase (DDGLK), EC 2.7.1.178, 2.7.1.45
   2-Dehydro-3-deoxy-D-gluconate + ATP -> 2-Dehydro-3-deoxy-D-gluconate 6-phosphate + ADP + H+  (cytosol)
   Genes: SPAR17_RS04915

4. L-ribulose-5-phosphate 3-epimerase (RB5PE), EC 5.1.3.22, 5.-.-.-
   L-Ribulose 5-phosphate <-> L-Xylulose 5-phosphate  (cytosol)
   Genes: 760758.3.1932_38.peg
   MetaNetX MNXR5347

5. L-ribulose-phosphate 4-epimerase (RBP4E), EC 5.1.3.4
   L-Ribulose 5-phosphate <-> D-xylulose 5-phosphate(2-)  (cytosol)
   Genes: SPAR17_RS13135
   MetaNetX MNXR4588

6. xylose isomerase (XYLI1), EC 5.3.1.5
   aldehydo-D-xylose <-> D-xylulose  (cytosol)
   MetaNetX MNXR93714

Genes: SPAR17_RS10145, SPAR17_RS04915, 760758.3.1932_38.peg, SPAR17_RS13135